Inorganic Ion Transport and Metabolism in an organism or community that the file does not name
Subsystem of P1_B4 (Mvgnu/glyclact), a genome-scale metabolic model of an organism or community that the file does not name. It holds 63 reactions and 37 genes.
The model file names no subsystems; reactions are grouped by the subsystem or pathway that their identifiers have in BiGG, VMH, KEGG or MetaCyc, so a group may be only a fragment of its pathway.

- Arsenate + 2 Reduced glutathione + 2 H+ => Arsenite + Oxidized glutathione + H2O in the cytosol. Arsenate reductase (EC 1.20.4.1), encoded by PKLBCIOL_04323.
- Calcium [cytosol] + H+ [periplasm] => Calcium [periplasm] + H+ [cytosol]. Calcium (Ca+2) transport out via proton antiport (periplasm), no gene assigned.
- Cadmium [periplasm] => Cadmium [cytosol]. Cadmium (+2) transport in via permease (no H+), no gene assigned.
- 2 Chloride [cytosol] + H+ [periplasm] => 2 Chloride [periplasm] + H+ [cytosol]. Chloride transport out via proton antiport (2:1) (periplasm), encoded by PKLBCIOL_02271.
- 4 Cu+ + 4 H+ + O2 => 4 Copper + 2 H2O in the periplasm. Cuprous Oxidase (Cu+1) (EC 1.16.3), no gene assigned.
- 2-3-dihydroxybenzoylserine trimer-Fe-III [extracellular space] + H+ [periplasm] => 2-3-dihydroxybenzoylserine trimer-Fe-III [periplasm] + H+ [cytosol]. 23dhbsz3  Fe III import, no gene assigned.
- ATP [cytosol] + 2-3-dihydroxybenzoylserine trimer-Fe-III [periplasm] + H2O [cytosol] => ADP [cytosol] + 2-3-dihydroxybenzoylserine trimer-Fe-III [cytosol] + H+ [cytosol] + Phosphate [cytosol]. 23dhbsz3 Fe III transport via ABC system periplasm, encoded by PKLBCIOL_02342.
- FADH2 + 2 2-3-dihydroxybenzoylserine trimer-Fe-III => 2 2-3-dihydroxybenzoylserine trimer + FAD + 2 Fe2+ + 4 H+ in the cytosol. Fe3dhbzs3 Fe III reduction and offloading, encoded by PKLBCIOL_03144.
- 2-3-dihydroxybenzoylserine trimer + H2O => 2-3-dihydroxybenzoylserine dimer + 2,3-dihydroxybenzoylserine + H+ in the cytosol. 23DHBS polymer hydrolase, encoded by PKLBCIOL_03144.
- 2-3-dihydroxybenzoylserine dimer + H2O => 2 2,3-dihydroxybenzoylserine + H+ in the cytosol. 23DHBS polymer hydrolase, encoded by PKLBCIOL_03144.
- 4 Fe2+ + 4 H+ + O2 => 4 Iron (Fe3+) + 2 H2O in the cytosol. Ferroxidase (EC 1.16.3.1), encoded by PKLBCIOL_01706.
- 2 2-3-dihydroxybenzoylserine trimer-Fe-III + Reduced FMN => 2 2-3-dihydroxybenzoylserine trimer + 2 Fe2+ + FMN C17H19N4O9P + 4 H+ in the cytosol. Fe3dhbzs3 Fe III reduction and offloading, encoded by PKLBCIOL_03144.
- 2 2-3-dihydroxybenzoylserine trimer-Fe-III + Reduced riboflavin => 2 2-3-dihydroxybenzoylserine trimer + 2 Fe2+ + 4 H+ + Riboflavin C17H20N4O6 in the cytosol. Fe3dhbzs3 Fe III reduction and offloading, encoded by PKLBCIOL_03144.
- Enterochelin + H2O => 2-3-dihydroxybenzoylserine trimer in the cytosol. Enterobactin hydrolase, encoded by PKLBCIOL_03144.
- Enterochelin [periplasm] + H2O [cytosol] => 2-3-dihydroxybenzoylserine trimer [periplasm]. Enterobactin hydrolase, encoded by PKLBCIOL_01027.
- Reduced FMN + Isethionic acid + O2 => FMN C17H19N4O9P + Glycolaldehyde + H2O + H+ + Sulfite in the cytosol. FMNH2-dependent monooxygenase (EC 1.14.14.5), encoded by PKLBCIOL_01543.
- Ethanesulfonate + Reduced FMN + O2 => Acetaldehyde + FMN C17H19N4O9P + H2O + H+ + Sulfite in the cytosol. FMNH2-dependent monooxygenase (ethanesulfonate), no gene assigned.
- Butanesulfonate + Reduced FMN + O2 => Butanal + FMN C17H19N4O9P + H2O + H+ + Sulfite in the cytosol. FMNH2-dependent monooxygenase (butanesulfonate) (EC 1.14.14.5), no gene assigned.
- Reduced FMN + O2 + Sulfoacetate => FMN C17H19N4O9P + Glyoxylate + H2O + H+ + Sulfite in the cytosol. FMNH2-dependent monooxygenase (sulfoacetate), no gene assigned.
- ATP [cytosol] + Fe2+ [periplasm] + H2O [cytosol] => ADP [cytosol] + Fe2+ [cytosol] + H+ [cytosol] + Phosphate [cytosol]. Iron (II) transport via ABC system (periplasm), encoded by PKLBCIOL_00523 or PKLBCIOL_02436.
- 2 Fe(III)dicitrate + NADPH => 4 Citrate + 2 Fe2+ + H+ + NADP+ in the cytosol. Ferric-dicitrate reductase via nadph, no gene assigned.
- ATP [cytosol] + Fe(III)dicitrate [periplasm] + H2O [cytosol] => ADP [cytosol] + 2 Citrate [cytosol] + Iron (Fe3+) [cytosol] + H+ [cytosol] + Phosphate [cytosol]. Iron transport from ferric-dicitrate via ABC system (periplasm), encoded by PKLBCIOL_01751 or PKLBCIOL_02357 or PKLBCIOL_02796.
- Iron (Fe3+) + Ferroxamine minus Fe(3) => Generic ferrioxamine-Fe-III in the extracellular space. Ferroxamine Fe3-loading reaction (spontaneous), spontaneous (no gene).
- 4 Fe2+ + 4 H+ + O2 => 4 Iron (Fe3+) + 2 H2O in the periplasm. Ferroxidase (EC 1.16.3.1), encoded by PKLBCIOL_03763.
- ATP [cytosol] + Iron (Fe3+) [periplasm] + H2O [cytosol] => ADP [cytosol] + Iron (Fe3+) [cytosol] + H+ [cytosol] + Phosphate [cytosol]. Iron (III) transport via ABC system (periplasm to cytoplasm) (EC 3.6.3.30), encoded by PKLBCIOL_01527 or PKLBCIOL_01529 or (PKLBCIOL_01529 and PKLBCIOL_01816).
- ATP [cytosol] + H2O [cytosol] + Manganese [periplasm] => ADP [cytosol] + H+ [cytosol] + Manganese [cytosol] + Phosphate [cytosol]. Manganese Mn2 transport via ABC system periplasm (EC 3.6.3.35), encoded by PKLBCIOL_03646.
- ATP [cytosol] + H2O [cytosol] + Molybdate [periplasm] => ADP [cytosol] + H+ [cytosol] + Molybdate [cytosol] + Phosphate [cytosol]. Molybdate transport via ABC system (periplasm) (EC 3.6.3.29), encoded by PKLBCIOL_04268 or PKLBCIOL_05854 or (PKLBCIOL_02988 and PKLBCIOL_04268) or (PKLBCIOL_02988 and PKLBCIOL_05854) or (PKLBCIOL_02988 and PKLBCIOL_02989 and PKLBCIOL_02990 and PKLBCIOL_02991).
- H+ [periplasm] + Sodium [cytosol] => H+ [cytosol] + Sodium [periplasm]. Sodium transport out via proton antiport (cytoplasm to periplasm), encoded by PKLBCIOL_02788 or PKLBCIOL_04550.
- ATP [cytosol] + H2O [cytosol] + Nickel [periplasm] => ADP [cytosol] + H+ [cytosol] + Nickel [cytosol] + Phosphate [cytosol]. Nickel transport via ABC system (uptake, periplasm) (EC 3.6.3.24), encoded by PKLBCIOL_00685 or PKLBCIOL_02631 or PKLBCIOL_05854 or (PKLBCIOL_00346 and PKLBCIOL_02631).
- L-Arginine + NADPH + O2 => H2O + NADP+ + N-(omega)-Hydroxyarginine in the cytosol. Nitric Oxide Synthase (intermediate forming), encoded by PKLBCIOL_03878.
- NADPH + 2 N-(omega)-Hydroxyarginine + O2 <=> 2 L-Citrulline + 3 H+ + NADP+ + 2 Nitric oxide in the cytosol. N-omega-Hydroxyarginine NADPH oxygen oxidoreductase, encoded by PKLBCIOL_03878.
- O2 [periplasm] <=> O2 [cytosol]. O2 transport via diffusion (periplasm), spontaneous (no gene).
- ATP [cytosol] + H2O [cytosol] + Phosphate [periplasm] => ADP [cytosol] + H+ [cytosol] + 2 Phosphate [cytosol]. Phosphate transport via ABC system (uptake, periplasm) (EC 3.6.3.27), encoded by PKLBCIOL_00549 or PKLBCIOL_04268.
- H+ [periplasm] + Salmochelin-S2-Fe-III [extracellular space] => H+ [cytosol] + Salmochelin-S2-Fe-III [periplasm]. Salmochelin s2 Fe III import, no gene assigned.
- ATP [cytosol] + H2O [cytosol] + Salmochelin-S2-Fe-III [periplasm] => ADP [cytosol] + H+ [cytosol] + Phosphate [cytosol] + Salmochelin-S2-Fe-III [cytosol]. Salmochelin s2 Fe III transport via ABC system periplasm, encoded by PKLBCIOL_02342.
- FADH2 + 2 Salmochelin-S2-Fe-III => FAD + 2 Fe2+ + 4 H+ + 2 Salmochelin-S2 in the cytosol. Salmochelin s2 Fe III reduction and offloading, encoded by PKLBCIOL_03144.
- H2O + Salmochelin-S2 => Salmochelin-S1 + Salmochelin-SX in the cytosol. Salmochelin s2 hydrolase, encoded by PKLBCIOL_03144.
- H2O + Salmochelin-S1 => 2,3-dihydroxybenzoylserine + Salmochelin-SX + H+ in the cytosol. Salmochelin s1 hydrolase, encoded by PKLBCIOL_03144.
- Reduced FMN + 2 Salmochelin-S2-Fe-III => 2 Fe2+ + FMN C17H19N4O9P + 4 H+ + 2 Salmochelin-S2 in the cytosol. Salmochelin s2 Fe III reduction and offloading, encoded by PKLBCIOL_03144.
- Reduced riboflavin + 2 Salmochelin-S2-Fe-III => 2 Fe2+ + 4 H+ + Riboflavin C17H20N4O6 + 2 Salmochelin-S2 in the cytosol. Salmochelin s2 Fe III reduction and offloading, encoded by PKLBCIOL_03144.
- H2O + Salmochelin-S4-Fe-III => Salmochelin-S2-Fe-III in the periplasm. Salmochelin s4 fe3 hydrolase, encoded by PKLBCIOL_01027.
- ATP [cytosol] + H2O [cytosol] + Salmochelin-S4-Fe-III [periplasm] => ADP [cytosol] + H+ [cytosol] + Phosphate [cytosol] + Salmochelin-S4-Fe-III [cytosol]. Salmochelin S4 Fe III transport via ABC system periplasm, encoded by PKLBCIOL_02342.
- FADH2 + 2 Salmochelin-S4-Fe-III => FAD + 2 Fe2+ + 4 H+ + 2 Salmochelin-S4 in the cytosol. Salmochelin S4 Fe III reduction Fe III unloading, encoded by PKLBCIOL_03144.
- Reduced FMN + 2 Salmochelin-S4-Fe-III => 2 Fe2+ + FMN C17H19N4O9P + 4 H+ + 2 Salmochelin-S4 in the cytosol. Salmochelin S4 Fe III reduction Fe III unloading, encoded by PKLBCIOL_03144.
- Reduced riboflavin + 2 Salmochelin-S4-Fe-III => 2 Fe2+ + 4 H+ + Riboflavin C17H20N4O6 + 2 Salmochelin-S4 in the cytosol. Salmochelin S4 Fe III reduction Fe III unloading, encoded by PKLBCIOL_03144.
- Iron (Fe3+) + Salmochelin-S4 => Salmochelin-S4-Fe-III in the extracellular space. Salmochelin S4 Fe III binding spontaneous, spontaneous (no gene).
- H2O + Salmochelin-S4 => Salmochelin-S2 in the periplasm. Salmochelin s4 hydrolase, encoded by PKLBCIOL_01027.
- ATP [cytosol] + H2O [cytosol] + Selenate [periplasm] => ADP [cytosol] + H+ [cytosol] + Phosphate [cytosol] + Selenate [cytosol]. Selenatenate transport via ABC system (periplasm), encoded by PKLBCIOL_04268 or (PKLBCIOL_02988 and PKLBCIOL_04268) or (PKLBCIOL_01529 and PKLBCIOL_02988 and PKLBCIOL_02989) or (PKLBCIOL_01529 and PKLBCIOL_02988 and PKLBCIOL_02989 and PKLBCIOL_02990).
- 2 H+ [periplasm] + Selenate [periplasm] => 2 H+ [cytosol] + Selenate [cytosol]. Selenate transport via proton symport (periplasm), encoded by PKLBCIOL_04268.
- ATP [cytosol] + H2O [cytosol] + Selenite [periplasm] => ADP [cytosol] + H+ [cytosol] + Phosphate [cytosol] + Selenite [cytosol]. Selenite ABC transporter (periplasm), encoded by PKLBCIOL_04268 or (PKLBCIOL_02988 and PKLBCIOL_04268).
- H+ [periplasm] + Selenite [periplasm] => H+ [cytosol] + Selenite [cytosol]. Selenite transport via proton symport (periplasm), encoded by PKLBCIOL_04268.
- ATP [cytosol] + H2O [cytosol] + Sulfate [periplasm] => ADP [cytosol] + H+ [cytosol] + Phosphate [cytosol] + Sulfate [cytosol]. Sulfate transport via ABC system (periplasm) (EC 3.6.3.25), encoded by PKLBCIOL_04268 or PKLBCIOL_05854 or (PKLBCIOL_02988 and PKLBCIOL_04268) or (PKLBCIOL_02988 and PKLBCIOL_05854) or (PKLBCIOL_01529 and PKLBCIOL_02989 and PKLBCIOL_02990) or (PKLBCIOL_01529 and PKLBCIOL_02988 and PKLBCIOL_02989 and PKLBCIOL_02990) or (PKLBCIOL_02988 and PKLBCIOL_02989 and PKLBCIOL_02990 and PKLBCIOL_02991).
- ATP [cytosol] + H2O [cytosol] + Thiosulfate [periplasm] => ADP [cytosol] + H+ [cytosol] + Phosphate [cytosol] + Thiosulfate [cytosol]. Thiosulfate transport via ABC system (periplasm) (EC 3.6.3.25), encoded by PKLBCIOL_04268 or PKLBCIOL_05854 or (PKLBCIOL_02988 and PKLBCIOL_04268) or (PKLBCIOL_02988 and PKLBCIOL_05854) or (PKLBCIOL_01529 and PKLBCIOL_02989 and PKLBCIOL_02990) or (PKLBCIOL_01529 and PKLBCIOL_02988 and PKLBCIOL_02989 and PKLBCIOL_02990) or (PKLBCIOL_02988 and PKLBCIOL_02989 and PKLBCIOL_02990 and PKLBCIOL_02991).
- ATP [cytosol] + H2O [cytosol] + Zinc [periplasm] => ADP [cytosol] + H+ [cytosol] + Phosphate [cytosol] + Zinc [cytosol]. Zinc (Zn+2) transport via ABC system (periplasm) (EC 3.6.3.5), encoded by PKLBCIOL_03646 or PKLBCIOL_03864 or PKLBCIOL_05396 or PKLBCIOL_05854.
- ATP [cytosol] + H2O [cytosol] + Potassium [periplasm] => ADP [cytosol] + H+ [cytosol] + Potassium [cytosol] + Phosphate [cytosol]. Potassium ABC transporter (periplasm) (EC 3.6.3.10, 3.6.3.12), encoded by PKLBCIOL_02486.
- H+ [periplasm] + Potassium [cytosol] => H+ [cytosol] + Potassium [periplasm]. Potassium transport out via proton antiport (periplasm), encoded by PKLBCIOL_02788 or PKLBCIOL_04550.
- H+ [periplasm] + Potassium [periplasm] => H+ [cytosol] + Potassium [cytosol]. Potassium transport in via proton symport (periplasm), encoded by PKLBCIOL_01704 or PKLBCIOL_03822.
- 2 H+ [periplasm] + Magnesium [cytosol] => 2 H+ [cytosol] + Magnesium [periplasm]. Magnesium (Mg+2) transport in/out via proton antiport (periplasm), no gene assigned.
- ATP [cytosol] + H2O [cytosol] + Magnesium [periplasm] => ADP [cytosol] + H+ [cytosol] + Magnesium [cytosol] + Phosphate [cytosol]. Magnesium (Mg+2) ABC transporter (ubtake, periplasm) (EC 3.6.3.2), encoded by PKLBCIOL_00685 or (PKLBCIOL_00684 and PKLBCIOL_03551).
Boundary reactions, periplasm, leaves the system: 2-3-dihydroxybenzoylserine trimer; Salmochelin-S2.
Boundary reactions, extracellular space, both ways: Selenite; Selenate.

Genes: PKLBCIOL_04323, PKLBCIOL_02271, PKLBCIOL_02342, PKLBCIOL_03144, PKLBCIOL_01027, PKLBCIOL_01543, PKLBCIOL_00523, PKLBCIOL_02436, PKLBCIOL_01751, PKLBCIOL_02357, PKLBCIOL_02796, PKLBCIOL_01527, PKLBCIOL_01529, PKLBCIOL_01816, PKLBCIOL_01706, PKLBCIOL_03763, PKLBCIOL_02486, PKLBCIOL_01704, PKLBCIOL_03822, PKLBCIOL_02788, PKLBCIOL_04550, PKLBCIOL_00685, PKLBCIOL_00684, PKLBCIOL_03551, PKLBCIOL_03646, PKLBCIOL_04268, PKLBCIOL_05854, PKLBCIOL_02988, PKLBCIOL_02989, PKLBCIOL_02990, PKLBCIOL_02991, PKLBCIOL_02631, PKLBCIOL_00346, PKLBCIOL_03878, PKLBCIOL_00549, PKLBCIOL_03864, PKLBCIOL_05396